Alanine and Aspartate Metabolism in an organism or community that the file does not name
Subsystem of GCF_002393265.1 (allons42/eBiota), a genome-scale metabolic model of an organism or community that the file does not name. It holds 7 reactions and 11 genes.
The model file names no subsystems; reactions are grouped by the subsystem or pathway that their identifiers have in BiGG, VMH, KEGG or MetaCyc, so a group may be only a fragment of its pathway.

1. Alanine racemase (ALAR), EC 5.1.1.1
   L-Alanine <-> D-Alanine  (cytosol)
   Genes: WP_086291642.1 or WP_086293088.1

2. L-alanine transaminase (ALATA_L), EC 2.6.1.2
   2-Oxoglutarate + L-Alanine <-> L-Glutamate + Pyruvate  (cytosol)
   Genes: WP_005229975.1

3. Aspartate transaminase (ASPTA), EC 2.6.1.1
   2-Oxoglutarate + L-Aspartate <-> L-Glutamate + Oxaloacetate  (cytosol)
   Genes: WP_086292799.1 or WP_096742615.1

4. L-asparaginase (ASNN), EC 3.5.1.38
   L-Asparagine + H2O -> L-Aspartate + Ammonium  (cytosol)
   Genes: WP_074536347.1 or WP_086293924.1

5. Asparagine synthase (glutamine-hydrolysing) (ASNS1), EC 6.3.5.4
   L-Aspartate + ATP + L-Glutamine + H2O -> AMP + L-Asparagine + L-Glutamate + H+ + Diphosphate  (cytosol)
   Genes: WP_010749590.1 or WP_096742873.1

6. L-aspartate oxidase (ASPO1), EC 1.4.3.2
   L-Aspartate + H2O + O2 -> Hydrogen peroxide + Ammonium + Oxaloacetate  (cytosol)
   Genes: WP_096742398.1

7. L-aspartase (ASPT), EC 4.3.1.1
   L-Aspartate -> Fumarate + Ammonium  (cytosol)
   Genes: WP_081117241.1